Halomonas_elongata_DL7_SEED_model (elenagasl/regolith-fertilization-models): Terpenoid backbone biosynthesis
Organism: Halomonas elongata
12 reactions and 7 genes.
The model file names no subsystems; reactions are grouped by the subsystem or pathway that their identifiers have in BiGG, VMH, KEGG or MetaCyc, so a group may be only a fragment of its pathway.

1. dimethyallyl diphosphate:NADP+ oxidoreductase, EC 1.17.1.2
   NADPH + H+ + 1-Hydroxy-2-methyl-2-butenyl 4-diphosphate => H2O + NADP + DMAPP  (cytosol_0)
   Genes: fig|2746.29.peg.340

2. Dimethylallyl-diphosphate:isopentenyl-diphosphate, EC 2.5.1.1
   Isopentenyldiphosphate + DMAPP => PPi + H+ + Geranyldiphosphate  (cytosol_0)
   Genes: fig|2746.29.peg.89 and unknown gene and fig|2746.29.peg.89 and unknown gene

3. Geranyl-diphosphate:isopentenyl-diphosphate geranyltrans-transferase, EC 2.5.1.10
   Isopentenyldiphosphate + Geranyldiphosphate => PPi + H+ + Farnesyldiphosphate  (cytosol_0)
   Genes: (unknown gene and fig|2746.29.peg.89 and unknown gene and fig|2746.29.peg.89) or fig|2746.29.peg.89

4. Undecaprenyl diphosphate synthase, EC 2.5.1.31
   8 Isopentenyldiphosphate + Farnesyldiphosphate <=> 8 PPi + 8 H+ + Bactoprenyl diphosphate  (cytosol_0)
   Genes: fig|2746.29.peg.3095

5. 2E 6E farnesyl diphosphate isopentenyl diphosphate farnesyltranstransferase adding 3 isopentenyl units, EC 2.5.1.83
   3 Isopentenyldiphosphate + Farnesyldiphosphate => all-trans-Hexaprenyl diphosphate + 3 H+ + 3 PPi  (cytosol_0)
   Genes: unknown gene

6. 1-Deoxy-D-xylulose-5-phosphate isomeroreductase, EC 1.1.1.267
   NADP + 2-C-methyl-D-erythritol4-phosphate <=> NADPH + H+ + 1-deoxy-D-xylulose5-phosphate  (cytosol_0)
   Genes: fig|2746.29.peg.3093

7. 1-hydroxy-2-methyl-2-(E)-butenyl 4-diphosphate reductase (dmpp), EC 1.17.1.2
   NADH + H+ + 1-Hydroxy-2-methyl-2-butenyl 4-diphosphate => H2O + NAD + DMAPP  (cytosol_0)
   Genes: fig|2746.29.peg.340

8. isopentenyl diphosphate NAD plus oxidoreductase, EC 1.17.1.2
   NADH + H+ + 1-Hydroxy-2-methyl-2-butenyl 4-diphosphate => H2O + NAD + Isopentenyldiphosphate  (cytosol_0)
   Genes: fig|2746.29.peg.340

9. CTP: 2-C-Methyl-D-erythritol 4-phosphate cytidylyltransferase, EC 2.7.7.60
   CTP + 2-C-methyl-D-erythritol4-phosphate <=> PPi + 4--cytidine5-diphospho-2-C-methyl-D-erythritol  (cytosol_0)
   Genes: fig|2746.29.peg.2904

10. ATP 4 Cytidine 5 diphospho 2 C methyl D erythritol 2 phosphotransferase, EC 2.7.1.148
   ATP + 4--cytidine5-diphospho-2-C-methyl-D-erythritol <=> ADP + H+ + 2-phospho-4--cytidine5-diphospho-2-C-methyl-D-erythritol  (cytosol_0)
   Genes: fig|2746.29.peg.954

11. 2 Phospho 4 cytidine 5 diphospho 2 C methyl D erythritol CMP lyase cyclizing, EC 4.6.1.12
   2-phospho-4--cytidine5-diphospho-2-C-methyl-D-erythritol <=> CMP + 2-C-methyl-D-erythritol2-4-cyclodiphosphate  (cytosol_0)
   Genes: fig|2746.29.peg.2903

12. isopentenyl-diphosphate:NAD(P)+ oxidoreductase, EC 1.17.1.2
   NADPH + H+ + 1-Hydroxy-2-methyl-2-butenyl 4-diphosphate => H2O + NADP + Isopentenyldiphosphate  (cytosol_0)
   Genes: fig|2746.29.peg.340